output (mishakula-group/BioEMMA_article): streptorubin B biosynthesis
Organism: an organism or community that the file does not name
77 reactions and 11 genes.

reaction | equation | compartment | EC | gene rule | PMID
rxn05324_c0: Dodecanoyl-[acyl-carrier protein]:malonyl-CoA C-acyltransferase(decarboxylating, oxoacyl- and enoyl-reducing) | H+ + NADH + (2E)-Dodecenoyl-[acp] -> NAD + Dodecanoyl-ACP | cytosol | 1.3.1.9 | BJKHBEAE_00184 or BJKHBEAE_00287 or BJKHBEAE_00933 or BJKHBEAE_01531 or BJKHBEAE_02911 | -
rxn05345_c0: dodecanoyl-[acyl-carrier-protein]:malonyl-[acyl-carrier-protein] C-acyltransferase (decarboxylating) | H+ + Dodecanoyl-ACP + Malonyl-acyl-carrierprotein- -> CO2 + 3-oxotetradecanoyl-acp + ACP | cytosol | 2.3.1.179, 2.3.1.41 | BJKHBEAE_00184 or BJKHBEAE_00287 or BJKHBEAE_00933 or BJKHBEAE_00981 or BJKHBEAE_01364 or BJKHBEAE_01368 or BJKHBEAE_01531 | -
rxn05342_c0: (3R)-3-Hydroxytetradecanoyl-[acyl-carrier-protein]:NADP+ oxidoreductase | NADP + HMA <-> H+ + NADPH + 3-oxotetradecanoyl-acp | cytosol | 1.1.1.100 | BJKHBEAE_00184 or BJKHBEAE_00287 or BJKHBEAE_00933 or BJKHBEAE_01366 or BJKHBEAE_01531 | -
rxn05349_c0: acetyl-CoA:[acyl-carrier-protein] S-acetyltransferase | Acetyl-CoA + ACP <-> CoA + Acetyl-ACP | cytosol | 2.3.1.180 | BJKHBEAE_00184 or BJKHBEAE_00287 or BJKHBEAE_00933 or BJKHBEAE_01364 or BJKHBEAE_01531 | -
rxn05347_c0: Acyl-[acyl-carrier-protein]:malonyl-[acyl-carrier-protein] C-acyltransferase (decarboxylating) | H+ + Malonyl-acyl-carrierprotein- + Acetyl-ACP -> CO2 + Acetoacetyl-ACP + ACP | cytosol | 2.3.1.179, 2.3.1.41 | BJKHBEAE_00184 or BJKHBEAE_00287 or BJKHBEAE_00933 or BJKHBEAE_00981 or BJKHBEAE_01364 or BJKHBEAE_01368 or BJKHBEAE_01531 | -
rxn05339_c0: (3R)-3-Hydroxybutanoyl-[acyl-carrier protein]:NADP+ oxidoreductase | NADP + (R)-3-Hydroxybutanoyl-[acyl-carrier protein] <-> H+ + NADPH + Acetoacetyl-ACP | cytosol | 1.1.1.100 | BJKHBEAE_00184 or BJKHBEAE_00287 or BJKHBEAE_00933 or BJKHBEAE_01366 or BJKHBEAE_01531 | -
rxn05329_c0: (3R)-3-Hydroxybutanoyl-[acyl-carrier-protein] hydro-lyase | (R)-3-Hydroxybutanoyl-[acyl-carrier protein] -> H2O + But-2-enoyl-[acyl-carrier protein] | cytosol | 4.2.1.59 | BJKHBEAE_00449 or BJKHBEAE_01671 | -
rxn05322_c0: Butyryl-[acyl-carrier protein]:malonyl-CoA C-acyltransferase(decarboxylating, oxoacyl- and enoyl-reducing) | H+ + NADH + But-2-enoyl-[acyl-carrier protein] -> NAD + Butyryl-ACP | cytosol | 1.3.1.9 | BJKHBEAE_00184 or BJKHBEAE_00287 or BJKHBEAE_00933 or BJKHBEAE_01531 or BJKHBEAE_02911 | -
rxn05346_c0: butyryl-[acyl-carrier protein]:malonyl-[acyl-carrier-protein] C-acyltransferase (decarboxylating) | H+ + Butyryl-ACP + Malonyl-acyl-carrierprotein- -> CO2 + 3-Oxohexanoyl-[acp] + ACP | cytosol | 2.3.1.179, 2.3.1.41 | BJKHBEAE_00184 or BJKHBEAE_00287 or BJKHBEAE_00933 or BJKHBEAE_00981 or BJKHBEAE_01364 or BJKHBEAE_01368 or BJKHBEAE_01531 | -
rxn05337_c0: (3R)-3-Hydroxyhexanoyl-[acyl-carrier-protein]:NADP+ oxidoreductase | NADP + D-3-Hydroxyhexanoyl-[acp] <-> H+ + NADPH + 3-Oxohexanoyl-[acp] | cytosol | 1.1.1.100 | BJKHBEAE_00184 or BJKHBEAE_00287 or BJKHBEAE_00933 or BJKHBEAE_01366 or BJKHBEAE_01531 | -
rxn07981_c0: 3-hydroxyacyl-[acyl-carrier-protein] dehydratase (n-C4:0) | (R)-3-Hydroxyacyl-[acyl-carrier protein] <-> H2O + But-2-enoyl-[acyl-carrier protein] | cytosol | 4.2.1.59 | BJKHBEAE_00449 or BJKHBEAE_01671 | -
rxn05330_c0: (3R)-3-Hydroxybutanoyl-[acyl-carrier-protein] hydro-lyase | D-3-Hydroxyhexanoyl-[acp] <-> H2O + (2E)-Hexenoyl-[acp] | cytosol | 4.2.1.59 | BJKHBEAE_00184 or BJKHBEAE_00287 or BJKHBEAE_00449 or BJKHBEAE_00933 or BJKHBEAE_01531 or BJKHBEAE_01671 | -
rxn05326_c0: Hexanoyl-[acyl-carrier protein]:malonyl-CoA C-acyltransferase(decarboxylating, oxoacyl- and enoyl-reducing) | H+ + NADH + (2E)-Hexenoyl-[acp] -> NAD + Hexanoyl-ACP | cytosol | 1.3.1.9 | BJKHBEAE_00184 or BJKHBEAE_00287 or BJKHBEAE_00933 or BJKHBEAE_01531 or BJKHBEAE_02911 | -
rxn05350_c0: hexanoyl-[acyl-carrier protein]:malonyl-[acyl-carrier-protein] C-acyltransferase (decarboxylating) | H+ + Hexanoyl-ACP + Malonyl-acyl-carrierprotein- -> CO2 + 3-oxooctanoyl-acp + ACP | cytosol | 2.3.1.179, 2.3.1.41 | BJKHBEAE_00184 or BJKHBEAE_00287 or BJKHBEAE_00933 or BJKHBEAE_00981 or BJKHBEAE_01364 or BJKHBEAE_01368 or BJKHBEAE_01531 | -
rxn05341_c0: (3R)-3-Hydroxyoctanoyl-[acyl-carrier-protein]:NADP+ oxidoreductase | NADP + (R)-3-Hydroxyoctanoyl-[acyl-carrier protein] <-> H+ + NADPH + 3-oxooctanoyl-acp | cytosol | 1.1.1.100 | BJKHBEAE_00184 or BJKHBEAE_00287 or BJKHBEAE_00933 or BJKHBEAE_01366 or BJKHBEAE_01531 | -
rxn05332_c0: (3R)-3-Hydroxypalmitoyl-[acyl-carrier-protein] hydro-lyase | R-3-hydroxypalmitoyl-acyl-carrierprotein- <-> H2O + (2E)-Hexadecenoyl-[acp] | cytosol | 4.2.1.59 | BJKHBEAE_00184 or BJKHBEAE_00287 or BJKHBEAE_00449 or BJKHBEAE_00933 or BJKHBEAE_01531 or BJKHBEAE_01671 | -
rxn05328_c0: Hexadecanoyl-[acyl-carrier protein]:malonyl-CoA C-acyltransferase(decarboxylating, oxoacyl- and enoyl-reducing) | H+ + NADH + (2E)-Hexadecenoyl-[acp] -> NAD + hexadecanoyl-acp | cytosol | 1.3.1.9 | BJKHBEAE_00184 or BJKHBEAE_00287 or BJKHBEAE_00933 or BJKHBEAE_01531 or BJKHBEAE_02911 | -
rxn08392_c0: trans hexadecenoyl-[acp] reductase | H+ + NADH + (2E)-Hexadecenoyl-[acp] -> NAD + Palmitoyl-ACP | cytosol | 1.3.1.9 | BJKHBEAE_02911 | -
rxn08001_c0: 3-oxoacyl-[acyl-carrier-protein] synthase (n-C18:0) | H+ + Malonyl-acyl-carrierprotein- + Palmitoyl-ACP -> CO2 + ACP + 3-Oxooctadecanoyl-[acyl-carrier protein] | cytosol | 2.3.1.179, 2.3.1.41 | BJKHBEAE_00981 or BJKHBEAE_01368 | -
rxn07992_c0: 3-oxoacyl-[acyl-carrier-protein] reductase (n-C18:0) | H+ + NADPH + 3-Oxooctadecanoyl-[acyl-carrier protein] <-> NADP + R-3-Hydroxyoctadecanoyl-acyl-carrierprotein- | cytosol | 1.1.1.100 | BJKHBEAE_01366 | -
rxn07979_c0: 3-hydroxyacyl-[acyl-carrier-protein] dehydratase (n-C18:0) | R-3-Hydroxyoctadecanoyl-acyl-carrierprotein- -> H2O + trans-octadec-2-enoyl-[acyl-carrier protein] | cytosol | 4.2.1.59 | BJKHBEAE_00449 or BJKHBEAE_01671 | -
rxn05334_c0: (3R)-3-Hydroxybutanoyl-[acyl-carrier-protein] hydro-lyase | (R)-3-Hydroxyoctanoyl-[acyl-carrier protein] -> H2O + (2E)-Octenoyl-[acp] | cytosol | 4.2.1.59 | BJKHBEAE_00184 or BJKHBEAE_00287 or BJKHBEAE_00449 or BJKHBEAE_00933 or BJKHBEAE_01531 or BJKHBEAE_01671 | -
rxn05325_c0: Octanoyl-[acyl-carrier protein]:malonyl-CoA C-acyltransferase(decarboxylating, oxoacyl- and enoyl-reducing) | H+ + NADH + (2E)-Octenoyl-[acp] -> NAD + Octanoyl-ACP | cytosol | 1.3.1.9 | BJKHBEAE_00184 or BJKHBEAE_00287 or BJKHBEAE_00933 or BJKHBEAE_01531 or BJKHBEAE_02911 | -
rxn05343_c0: Octanoyl-[acyl-carrier protein]:malonyl-[acyl-carrier-protein] C-acyltransferase (decarboxylating) | H+ + Octanoyl-ACP + Malonyl-acyl-carrierprotein- -> CO2 + 3-oxodecanoyl-acp + ACP | cytosol | 2.3.1.179, 2.3.1.41 | BJKHBEAE_00184 or BJKHBEAE_00287 or BJKHBEAE_00933 or BJKHBEAE_00981 or BJKHBEAE_01364 or BJKHBEAE_01368 or BJKHBEAE_01531 | -
rxn05338_c0: (3R)-3-Hydroxydecanoyl-[acyl-carrier-protein]:NADP+ oxidoreductase | H+ + NADPH + 3-oxodecanoyl-acp -> NADP + (R)-3-Hydroxydecanoyl-[acyl-carrier protein] | cytosol | 1.1.1.100 | BJKHBEAE_00184 or BJKHBEAE_00287 or BJKHBEAE_00933 or BJKHBEAE_01366 or BJKHBEAE_01531 | -
rxn05333_c0: (3R)-3-Hydroxybutanoyl-[acyl-carrier-protein] hydro-lyase | (R)-3-Hydroxydecanoyl-[acyl-carrier protein] <-> H2O + (2E)-Decenoyl-[acp] | cytosol | 4.2.1.59 | BJKHBEAE_00184 or BJKHBEAE_00287 or BJKHBEAE_00449 or BJKHBEAE_00933 or BJKHBEAE_01531 or BJKHBEAE_01671 | -
rxn05327_c0: Decanoyl-[acyl-carrier protein]:malonyl-CoA C-acyltransferase(decarboxylating, oxoacyl- and enoyl-reducing) | H+ + NADH + (2E)-Decenoyl-[acp] -> NAD + Decanoyl-ACP | cytosol | 1.3.1.9 | BJKHBEAE_00184 or BJKHBEAE_00287 or BJKHBEAE_00933 or BJKHBEAE_01531 or BJKHBEAE_02911 | -
rxn05348_c0: Decanoyl-[acyl-carrier protein]:malonyl-[acyl-carrier-protein] C-acyltransferase (decarboxylating) | H+ + Decanoyl-ACP + Malonyl-acyl-carrierprotein- -> CO2 + 3-oxododecanoyl-acp + ACP | cytosol | 2.3.1.179, 2.3.1.41 | BJKHBEAE_00184 or BJKHBEAE_00287 or BJKHBEAE_00933 or BJKHBEAE_00981 or BJKHBEAE_01364 or BJKHBEAE_01368 or BJKHBEAE_01531 | -
rxn05340_c0: (3R)-3-Hydroxydodecanoyl-[acyl-carrier-protein]:NADP+ oxidoreductase | NADP + D-3-Hydroxydodecanoyl-[acp] <-> H+ + NADPH + 3-oxododecanoyl-acp | cytosol | 1.1.1.100 | BJKHBEAE_00184 or BJKHBEAE_00287 or BJKHBEAE_00933 or BJKHBEAE_01366 or BJKHBEAE_01531 | -
rxn05335_c0: (3R)-3-Hydroxypalmitoyl-[acyl-carrier-protein] hydro-lyase | HMA <-> H2O + (2E)-Tetradecenoyl-[acp] | cytosol | 4.2.1.59 | BJKHBEAE_00184 or BJKHBEAE_00287 or BJKHBEAE_00449 or BJKHBEAE_00933 or BJKHBEAE_01531 or BJKHBEAE_01671 | -
rxn05323_c0: Tetradecanoyl-[acyl-carrier protein]:malonyl-CoA C-acyltransferase(decarboxylating, oxoacyl- and enoyl-reducing) | H+ + NADH + (2E)-Tetradecenoyl-[acp] -> NAD + Myristoyl-ACP | cytosol | 1.3.1.9 | BJKHBEAE_00184 or BJKHBEAE_00287 or BJKHBEAE_00933 or BJKHBEAE_01531 or BJKHBEAE_02911 | -
rxn05344_c0: Tetradecanoyl-[acyl-carrier protein]:malonyl-[acyl-carrier-protein] C-acyltransferase (decarboxylating) | H+ + Myristoyl-ACP + Malonyl-acyl-carrierprotein- -> CO2 + 3-oxohexadecanoyl-acp + ACP | cytosol | 2.3.1.179, 2.3.1.41 | BJKHBEAE_00184 or BJKHBEAE_00287 or BJKHBEAE_00933 or BJKHBEAE_00981 or BJKHBEAE_01364 or BJKHBEAE_01368 or BJKHBEAE_01531 | -
rxn05336_c0: (3R)-3-Hydroxypalmitoyl-[acyl-carrier-protein]:NADP+ oxidoreductase | NADP + R-3-hydroxypalmitoyl-acyl-carrierprotein- <-> H+ + NADPH + 3-oxohexadecanoyl-acp | cytosol | 1.1.1.100 | BJKHBEAE_00184 or BJKHBEAE_00287 or BJKHBEAE_00933 or BJKHBEAE_01366 or BJKHBEAE_01531 | -
rxn05360_c0: 4-methyl-3-oxo-hexanoyl-ACP:NADP+ oxidoreductase | H+ + NADPH + 4-methyl-3-oxo-hexanoyl-ACP <-> NADP + 4-methyl-3-hydroxy-hexanoyl-ACP | cytosol | 1.1.1.100 | BJKHBEAE_01366 | -
rxn05364_c0: 6-methyl-3-oxo-octanoyl-ACP:NADP+ oxidoreductase | H+ + NADPH + 6-methyl-3-oxo-octanoyl-ACP <-> NADP + 6-methyl-3-hydroxy-octanoyl-ACP | cytosol | 1.1.1.100 | BJKHBEAE_01366 | -
rxn05368_c0: 8-methyl-3-oxo-decanoyl-ACP:NADP+ oxidoreductase | H+ + NADPH + 8-methyl-3-oxo-decanoyl-ACP <-> NADP + 8-methyl-3-hydroxy-decanoyl-ACP | cytosol | 1.1.1.100 | BJKHBEAE_01366 | -
rxn05372_c0: 10-methyl-3-oxo-dodecanoyl-ACP:NADP+ oxidoreductase | H+ + NADPH + 10-methyl-3-oxo-dodecanoyl-ACP <-> NADP + 10-methyl-3-hydroxy-dodecanoyl-ACP | cytosol | 1.1.1.100 | BJKHBEAE_01366 | -
rxn05376_c0: 12-methyl-3-oxo-tetra-decanoyl-ACP:NADP+ oxidoreductase | H+ + NADPH + 12-methyl-3-oxo-tetra-decanoyl-ACP <-> NADP + 12-methyl-3-hydroxy-tetra-decanoyl-ACP | cytosol | 1.1.1.100 | BJKHBEAE_01366 | -
rxn05380_c0: 14-methyl-3-oxo-hexa-decanoyl-ACP:NADP+ oxidoreductase | H+ + NADPH + 14-methyl-3-oxo-hexa-decanoyl-ACP <-> NADP + 14-methyl-3-hydroxy-hexa-decanoyl-ACP | cytosol | 1.1.1.100 | BJKHBEAE_01366 | -
rxn05385_c0: 5-methyl-3-oxo-hexanoyl-ACP:NADP+ oxidoreductase | H+ + NADPH + 5-methyl-3-oxo-hexanoyl-ACP <-> NADP + 5-methyl-3-hydroxy-hexanoyl-ACP | cytosol | 1.1.1.100 | BJKHBEAE_01366 | -
rxn05389_c0: 7-methyl-3-oxo-octanoyl-ACP:NADP+ oxidoreductase | H+ + NADPH + 7-methyl-3-oxo-octanoyl-ACP <-> NADP + 7-methyl-3-hydroxy-octanoyl-ACP | cytosol | 1.1.1.100 | BJKHBEAE_01366 | -
rxn05393_c0: 9-methyl-3-oxo-decanoyl-ACP:NADP+ oxidoreductase | H+ + NADPH + 9-methyl-3-oxo-decanoyl-ACP <-> NADP + 9-methyl-3-hydroxy-decanoyl-ACP | cytosol | 1.1.1.100 | BJKHBEAE_01366 | -
rxn05397_c0: 11-methyl-3-oxo-dodecanoyl-ACP:NADP+ oxidoreductase | H+ + NADPH + 11-methyl-3-oxo-dodecanoyl-ACP <-> NADP + 11-methyl-3-hydroxy-dodecanoyl-ACP | cytosol | 1.1.1.100 | BJKHBEAE_01366 | -
rxn05401_c0: 13-methyl-3-oxo-tetra-decanoyl-ACP:NADP+ oxidoreductase | H+ + NADPH + 13-methyl-3-oxo-tetra-decanoyl-ACP <-> NADP + 13-methyl-3-hydroxy-tetra-decanoyl-ACP | cytosol | 1.1.1.100 | BJKHBEAE_01366 | -
rxn05405_c0: 15-methyl-3-oxo-hexa-decanoyl-ACP:NADP+ oxidoreductase | H+ + NADPH + 15-methyl-3-oxo-hexa-decanoyl-ACP <-> NADP + 15-methyl-3-hydroxy-hexa-decanoyl-ACP | cytosol | 1.1.1.100 | BJKHBEAE_01366 | -
rxn05410_c0: 4-methyl-3-oxo-pentanoyl-ACP:NADP+ oxidoreductase | H+ + NADPH + 4-methyl-3-oxo-pentanoyl-ACP <-> NADP + 4-methyl-3-hydroxy-pentanoyl-ACP | cytosol | 1.1.1.100 | BJKHBEAE_01366 | -
rxn05414_c0: 6-methyl-3-oxo-heptanoyl-ACP:NADP+ oxidoreductase | H+ + NADPH + 6-methyl-3-oxo-heptanoyl-ACP <-> NADP + 6-methyl-3-hydroxy-heptanoyl-ACP | cytosol | 1.1.1.100 | BJKHBEAE_01366 | -
rxn05418_c0: 8-methyl-3-oxo-nonanoyl-ACP:NADP+ oxidoreductase | H+ + NADPH + 8-methyl-3-oxo-nonanoyl-ACP <-> NADP + 8-methyl-3-hydroxy-nonanoyl-ACP | cytosol | 1.1.1.100 | BJKHBEAE_01366 | -
rxn05422_c0: 10-methyl-3-oxo-undecanoyl-ACP:NADP+ oxidoreductase | H+ + NADPH + 10-methyl-3-oxo-undecanoyl-ACP <-> NADP + 10-methyl-3-hydroxy-undecanoyl-ACP | cytosol | 1.1.1.100 | BJKHBEAE_01366 | -
rxn05426_c0: 12-methyl-3-oxo-tridecanoyl-ACP:NADP+ oxidoreductase | H+ + NADPH + 12-methyl-3-oxo-tridecanoyl-ACP <-> NADP + 12-methyl-3-hydroxy-tridecanoyl-ACP | cytosol | 1.1.1.100 | BJKHBEAE_01366 | -
rxn05430_c0: 14-methyl-3-oxo-pentadecanoyl-ACP:NADP+ oxidoreductase | H+ + NADPH + 14-methyl-3-oxo-pentadecanoyl-ACP <-> NADP + 14-methyl-3-hydroxy-pentadecanoyl-ACP | cytosol | 1.1.1.100 | BJKHBEAE_01366 | -
rxn05461_c0: 3-Hydroxyoctodecanoyl-ACP:NADP+ oxidoreductase | H+ + NADPH + 3-Oxooctodecanoyl-ACP <-> NADP + 3-Hydroxyoctodecanoyl-ACP | cytosol | 1.1.1.100 | BJKHBEAE_01366 | -
rxn05994_c0: acyl-[acyl-carrier-protein]:NAD+ oxidoreductase | H+ + NADH + trans-2,3-Dehydroacyl-[acyl-carrier protein] -> NAD + Acyl-[acyl-carrier protein] | cytosol | 1.3.1.9 | BJKHBEAE_02911 | -
rxn06698_c0: (3R)-3-Hydroxypalmitoyl-[acyl-carrier protein] hydro-lyase | R-3-hydroxypalmitoyl-acyl-carrierprotein- <-> H2O + 2-Hexadecenoyl-[acyl-carrier protein] | cytosol | 4.2.1.59 | BJKHBEAE_00449 or BJKHBEAE_01671 | -
rxn07579_c0: rxn07579 | H+ + NADH + (2E)-Octadecenoyl-[acp] -> NAD + Stearoyl-[acyl-carrier protein] | cytosol | 1.3.1.9 | BJKHBEAE_02911 | -
rxn07997_c0: 3-oxoacyl-[acyl-carrier-protein] synthase (n-C12:1) | H+ + Malonyl-acyl-carrierprotein- + cis-dec-3-enoyl-[acyl-carrier protein] -> CO2 + ACP + 3-oxo-cis-dodec-5-enoyl-[acyl-carrier protein] | cytosol | 2.3.1.179, 2.3.1.41 | BJKHBEAE_00981 or BJKHBEAE_01368 | -
rxn07987_c0: 3-oxoacyl-[acyl-carrier-protein] reductase (n-C12:1) | H+ + NADPH + 3-oxo-cis-dodec-5-enoyl-[acyl-carrier protein] <-> NADP + (R)-3-hydroxy-cis-dodec-5-enoyl-[acyl-carrier protein] | cytosol | 1.1.1.100 | BJKHBEAE_01366 | -
rxn07976_c0: 3-hydroxyacyl-[acyl-carrier-protein] dehydratase (n-C12:1) | (R)-3-hydroxy-cis-dodec-5-enoyl-[acyl-carrier protein] -> H2O + trans-3-cis-5-dodecenoyl-[acyl-carrier protein] | cytosol | 4.2.1.59 | BJKHBEAE_00449 or BJKHBEAE_01671 | -
rxn08386_c0: enoyl-[acyl-carrier-protein] reductase (NADH) (n-C12:1) | H+ + NADH + trans-3-cis-5-dodecenoyl-[acyl-carrier protein] <-> NAD + cis-dodec-5-enoyl-[acyl-carrier protein] | cytosol | 1.3.1.9 | BJKHBEAE_02911 | -
rxn07998_c0: 3-oxoacyl-[acyl-carrier-protein] synthase (n-C14:1) | H+ + Malonyl-acyl-carrierprotein- + cis-dodec-5-enoyl-[acyl-carrier protein] -> CO2 + ACP + 3-oxo-cis-myristol-7-eoyl-[acyl-carrier protein] | cytosol | 2.3.1.179, 2.3.1.41 | BJKHBEAE_00981 or BJKHBEAE_01368 | -
rxn07989_c0: 3-oxoacyl-[acyl-carrier-protein] reductase (n-C14:1) | H+ + NADPH + 3-oxo-cis-myristol-7-eoyl-[acyl-carrier protein] <-> NADP + (R)-3-hydroxy-cis-myristol-7-eoyl-[acyl-carrier protein] | cytosol | 1.1.1.100 | BJKHBEAE_01366 | -
rxn07977_c0: 3-hydroxyacyl-[acyl-carrier-protein] dehydratase (n-C14:1) | (R)-3-hydroxy-cis-myristol-7-eoyl-[acyl-carrier protein] -> H2O + trans-3-cis-7-myristoleoyl-[acyl-carrier protein] | cytosol | 4.2.1.59 | BJKHBEAE_00449 or BJKHBEAE_01671 | -
rxn08390_c0: enoyl-[acyl-carrier-protein] reductase (NADH) (n-C14:1) | H+ + NADH + trans-3-cis-7-myristoleoyl-[acyl-carrier protein] <-> NAD + Tetradecenoyl-ACP | cytosol | 1.3.1.9 | BJKHBEAE_02911 | -
rxn08000_c0: 3-oxoacyl-[acyl-carrier-protein] synthase (n-C16:1) | H+ + Malonyl-acyl-carrierprotein- + Tetradecenoyl-ACP -> CO2 + ACP + 3-oxo-cis-palm-9-eoyl-[acyl-carrier protein] | cytosol | 2.3.1.179, 2.3.1.41 | BJKHBEAE_00981 or BJKHBEAE_01368 | -
rxn07991_c0: 3-oxoacyl-[acyl-carrier-protein] reductase (n-C16:1) | H+ + NADPH + 3-oxo-cis-palm-9-eoyl-[acyl-carrier protein] <-> NADP + (R)-3-hydroxy-cis-palm-9-eoyl-[acyl-carrier protein] | cytosol | 1.1.1.100 | BJKHBEAE_01366 | -
rxn07978_c0: 3-hydroxyacyl-[acyl-carrier-protein] dehydratase (n-C16:1) | (R)-3-hydroxy-cis-palm-9-eoyl-[acyl-carrier protein] -> H2O + trans-3-cis-9-palmitoleoyl-[acyl-carrier protein] | cytosol | 4.2.1.59 | BJKHBEAE_00449 or BJKHBEAE_01671 | -
rxn08394_c0: enoyl-[acyl-carrier-protein] reductase (NADH) (n-C16:1) | H+ + NADH + trans-3-cis-9-palmitoleoyl-[acyl-carrier protein] <-> NAD + Hexadecenoyl-ACP | cytosol | 1.3.1.9 | BJKHBEAE_02911 | -
rxn08002_c0: 3-oxoacyl-[acyl-carrier-protein] synthase (n-C18:1) | H+ + Malonyl-acyl-carrierprotein- + Hexadecenoyl-ACP -> CO2 + ACP + 3-oxo-cis-vacc-11-enoyl-[acyl-carrier protein] | cytosol | 2.3.1.179, 2.3.1.41 | BJKHBEAE_00981 or BJKHBEAE_01368 | -
rxn07993_c0: 3-oxoacyl-[acyl-carrier-protein] reductase (n-C18:1) | H+ + NADPH + 3-oxo-cis-vacc-11-enoyl-[acyl-carrier protein] <-> NADP + (R)-3-hydroxy-cis-vacc-11-enoyl-[acyl-carrier protein] | cytosol | 1.1.1.100 | BJKHBEAE_01366 | -
rxn07980_c0: 3-hydroxyacyl-[acyl-carrier-protein] dehydratase (n-C18:1) | (R)-3-hydroxy-cis-vacc-11-enoyl-[acyl-carrier protein] -> H2O + trans-3-cis-11-vacceoyl-[acyl-carrier protein] | cytosol | 4.2.1.59 | BJKHBEAE_00449 or BJKHBEAE_01671 | -
rxn08398_c0: enoyl-[acyl-carrier-protein] reductase (NADH) (n-C18:1) | H+ + NADH + trans-3-cis-11-vacceoyl-[acyl-carrier protein] <-> NAD + Octadecenoyl-ACP | cytosol | 1.3.1.9 | BJKHBEAE_02911 | -
rxn08766_c0: beta-ketoacyl-ACP synthase (2) | H+ + Acetyl-CoA + Malonyl-acyl-carrierprotein- -> CO2 + CoA + Acetoacetyl-ACP | cytosol | 2.3.1.180 | BJKHBEAE_01364 | -
rxn13667_c0: b-ketoacyl synthetase (Iso-C14:0) | 12 H+ + 8 NADPH + 4 Malonyl-acyl-carrierprotein- + Iso-C6:0 ACP -> 4 H2O + 4 CO2 + 8 NADP + 4 ACP + Iso-C14:0 ACP | cytosol | 2.3.1.179, 2.3.1.41 | BJKHBEAE_00981 or BJKHBEAE_01368 | -
rxn13668_c0: b-ketoacyl synthetase (Iso-C15:0) | 12 H+ + 8 NADPH + 4 Malonyl-acyl-carrierprotein- + Iso-C7:0 ACP -> 4 H2O + 4 CO2 + 8 NADP + 4 ACP + iso-C15:0 ACP | cytosol | 2.3.1.179, 2.3.1.41 | BJKHBEAE_00981 or BJKHBEAE_01368 | -
rxn13669_c0: b-ketoacyl synthetase (C15:0) | 15 H+ + 10 NADPH + 5 Malonyl-acyl-carrierprotein- + Fatty Acid (n-C5:0 ACP) -> 5 H2O + 5 CO2 + 10 NADP + 5 ACP + pentadecanoyl-ACP (n-C15:0ACP) | cytosol | 2.3.1.179, 2.3.1.41 | BJKHBEAE_00981 or BJKHBEAE_01368 | -
rxn13671_c0: b-ketoacyl synthetase (Iso-C16:0) | 15 H+ + 10 NADPH + 5 Malonyl-acyl-carrierprotein- + Iso-C6:0 ACP -> 5 H2O + 5 CO2 + 10 NADP + 5 ACP + Iso-C16:0 ACP | cytosol | 2.3.1.179, 2.3.1.41 | BJKHBEAE_00981 or BJKHBEAE_01368 | -
rxn13673_c0: b-ketoacyl synthetase (C17:0) | 18 H+ + 12 NADPH + 6 Malonyl-acyl-carrierprotein- + Fatty Acid (n-C5:0 ACP) -> 6 H2O + 6 CO2 + 12 NADP + 6 ACP + heptadecanoyl-ACP (n-C17:0ACP) | cytosol | 2.3.1.179, 2.3.1.41 | BJKHBEAE_00981 or BJKHBEAE_01368 | -

Genes: BJKHBEAE_00184, BJKHBEAE_00287, BJKHBEAE_00933, BJKHBEAE_01531, BJKHBEAE_02911, BJKHBEAE_00449, BJKHBEAE_01671, BJKHBEAE_01366, BJKHBEAE_00981, BJKHBEAE_01364, BJKHBEAE_01368